Valine, leucine and isoleucine degradation in an organism or community that the file does not name
Subsystem of SRR9220395.asm1 (Gibbons-Lab/2021_microbiome_course_data), a genome-scale metabolic model of an organism or community that the file does not name. It holds 9 reactions and 8 genes.
The model file names no subsystems; reactions are grouped by the subsystem or pathway that their identifiers have in BiGG, VMH, KEGG or MetaCyc, so a group may be only a fragment of its pathway.

- 3-Methylbut-2-enoyl-CoA + ATP + Bicarbonate -> 3-Methylglutaconyl-CoA + ADP + H+ + Phosphate in the cytosol. Methylcrotonoyl-CoA carboxylase (EC 6.4.1.4), encoded by k141_122_39 or k141_68_34.
- 3-Methylglutaconyl-CoA + H2O <-> Hydroxymethylglutaryl CoA in the cytosol. Methylglutaconyl-CoA hydratase (EC 4.2.1.18), no gene assigned.
- 4-Methyl-2-oxopentanoate + CoA + NAD+ <-> CO2 + Isovaleryl-CoA + NADH in the cytosol. 2-oxoisovalerate dehydrogenase (acylating; 4-methyl-2-oxopentaoate) (EC 1.2.1.25), encoded by k141_50_55 or (k141_50_53 and k141_50_54 and k141_50_55) or (k141_50_53 and k141_50_55 and k141_50_56) or (k141_50_54 and k141_50_55 and k141_50_56) or (k141_50_53 and k141_50_54 and k141_50_55 and k141_50_56).
- 3-Methyl-2-oxobutanoate + CoA + NAD+ -> CO2 + Isobutyryl-CoA + NADH in the cytosol. 2-oxoisovalerate dehydrogenase (acylating; 3-methyl-2-oxobutanoate) (EC 1.2.1.25), encoded by k141_50_55 or (k141_50_53 and k141_50_54 and k141_50_55) or (k141_50_53 and k141_50_55 and k141_50_56) or (k141_50_54 and k141_50_55 and k141_50_56) or (k141_50_53 and k141_50_54 and k141_50_55 and k141_50_56).
- (S)-3-Methyl-2-oxopentanoate + CoA + NAD+ -> 2-Methylbutanoyl-CoA + CO2 + NADH in the cytosol. 2-oxoisovalerate dehydrogenase (acylating; 3-methyl-2-oxopentanoate) (EC 1.2.1.25), encoded by k141_50_55 or (k141_50_53 and k141_50_54 and k141_50_55) or (k141_50_53 and k141_50_55 and k141_50_56) or (k141_50_54 and k141_50_55 and k141_50_56) or (k141_50_53 and k141_50_54 and k141_50_55 and k141_50_56).
- 2-Methylbutanoyl-CoA + FAD -> Trans-2-Methylbut-2-enoyl-CoA + FADH2 in the cytosol. 2-oxoisovalerate dehydrogenase (acylating; 3-methyl-2-oxopentanoate) (EC 1.3.99.3), no gene assigned.
- Trans-2-Methylbut-2-enoyl-CoA + H2O -> (S)-3-Hydroxy-2-methylbutyryl-CoA in the cytosol. 2 Methylprop 2 enoyl CoA  2 Methylbut 2 enoyl CoA (EC 4.2.1.17), no gene assigned.
- (S)-3-Hydroxy-2-methylbutyryl-CoA + NAD+ <-> 2-Methyl-3-acetoacetyl-CoA + H+ + NADH in the cytosol. 3 hydroxyacyl CoA dehydrogenase  2 Methylacetoacetyl CoA (EC 1.1.1.178, 1.1.1.35), encoded by k141_122_43.
- 2-Methyl-3-acetoacetyl-CoA + CoA -> Acetyl-CoA + Propanoyl-CoA in the cytosol. 2-Methylacetyl-CoA thiolase (EC 2.3.1.16, 2.3.1.9), encoded by k141_203_120.

Genes: k141_122_43, k141_203_120, k141_122_39, k141_68_34, k141_50_55, k141_50_53, k141_50_54, k141_50_56